Miscellaneous in Escherichia coli KTE234
Subsystem of AGORA2 Escherichia coli KTE234, a genome-scale metabolic model of Escherichia coli KTE234, version 2.01. It holds 16 reactions and 29 genes.

reaction | equation | compartment | EC | gene rule | PMID
ADP:alpha-D-aldose-1-phosphate adenylyltransferase | ADP + beta-L-Aldose 1-phosphate <=> ADP-aldose + phosphate | cytosol | - | WP_001090361.1 | -
Amide hydrolase | Amide + H2O <=> R total + Ammonium | cytosol | - | A193_RS21850 or WP_001295506.1 | -
cyclic 2,3-diphosphoglycerate synthase | 2,3-bisphosphonato-D-glycerate(5-) + ATP + H+ <=> ADP + Cyclic 2,3-bisphospho-D-glycerate + phosphate | cytosol | - | WP_001219242.1 or A193_RS05920 | -
D-Glyceraldehyde 3-phosphate phosphatase | L-arginine + Glyceraldehyde 3-phosphate <=> H+ + L-N2-(2-Carboxyethyl)arginine + phosphate | cytosol | - | WP_000357259.1 or A193_RS03835 | -
Carboxylic Acid Dissociation | CO2 + H2O <=> H+ + Bicarbonate | cytosol | 4.2.1.1 | WP_000658643.1 or A193_RS18195 or WP_000651599.1 or A193_RS19065 | -
Peptidylproline Cis-Trans-Isomerase | Peptidylproline-(Omega=0) <=> Peptidylproline-(Omega=180) | cytosol | 5.2.1.8 | WP_000861334.1 | -
Aminoacyl-tRNA Aminoacylhydrolase | N-Substituted-Aminoacyl-tRNA + H2O => N-Substituted-Amino-Acid + tRNA | cytosol | 3.1.1.29 | A193_RS22510 | -
S-Adenosyl-L-Methionine:2- (3-Carboxy-3-Aminopropyl)-L-Histidine Methyltransferase | Peptide-2-[3-Carboxy-3-(Methylammonio)Propyl]-L-Histidine + S-Adenosyl-L-homocysteine + H+ <=> Peptide-2-(3-Carboxy-3-Aminopropyl)-L-Histidine + S-Adenosyl-L-methionine | cytosol | 2.1.1.98 | WP_000068701.1 | -
alcohol:NAD+ oxidoreductase | 2-Hydroxymethylnaphthalene + NAD+ <=> 2-Naphthaldehyde + H+ + NADH | cytosol | - | A193_RS01610 or A193_RS20100 or WP_000855625.1 or A193_RS13760 or WP_001058802.1 or A193_RS18260 or WP_071593905.1 | -
alcohol:NAD+ oxidoreductase | 1-Hydroxymethylnaphthalene + NAD+ <=> 1-Naphthaldehyde + H+ + NADH | cytosol | - | A193_RS13760 or WP_071593905.1 or A193_RS18260 or WP_001058802.1 or WP_000855625.1 or A193_RS01610 or A193_RS20100 | -
Orthophosphoric-monoester phosphohydrolase (alkaline optimum) | H2O + Phosphate monoester <=> H+ + alcohol + phosphate | cytosol | - | WP_000985541.1 | -
NAD+:peptide-diphthamide N-(ADP-D-ribosyl)transferase | NAD+ + Peptide diphthamide <=> H+ + Nicotinamide + Peptide N-(ADP-D-ribosyl)diphthamide | cytosol | - | WP_000477811.1 or A193_RS19760 | -
primary_alcohol:NAD+ oxidoreductase | Primary alcohol + NAD+ <=> Aldehyde + H+ + NADH | cytosol | - | A193_RS01610 or A193_RS20100 or WP_000855625.1 or WP_001058802.1 or A193_RS18260 or WP_071593905.1 or A193_RS13760 | -
[Acetyl-CoA carboxylase] phosphate phosphohydrolase | [Acetyl-CoA carboxylase] phosphate + H2O <=> [Acetyl-CoA carboxylase] + H+ + phosphate | cytosol | - | WP_000057871.1 or WP_000482901.1 | -
Peroxidase (Multiple Substrates) | Hydrogen peroxide + methanol => formaldehyde + 2 H2O | cytosol | 1.11.1.21, 1.11.1.6, 1.11.1.7 | (A193_RS11385 or A193_RS21925) or (A193_RS21925 or WP_001199472.1) | -
Secondary_alcohol:NAD+ oxidoreductase | Secondary alcohol + NAD+ <=> H+ + Ketone + NADH | cytosol | - | A193_RS13760 or A193_RS18260 or WP_071593905.1 or WP_001058802.1 or WP_000855625.1 or A193_RS01610 or A193_RS20100 | -